Biosynthesis of nucleotide sugars - Enterobacteriaceae bacterium FGI 57
KEGG pathway ebf01250
Organism: Enterobacteriaceae bacterium FGI 57 (Prokaryotes > Bacteria > Enterobacteria > unclassified Enterobacteriaceae)
Projected from a reference pathway through KEGG orthologs, so not all of it need apply to this organism.
Class: Pathway map

UDP-MurNAc biosynthesis, Fru-6P => UDP-MurNAc (module M00995, complete in this genome):
1. D-Fructose 6-phosphate => D-Glucosamine 6-phosphate. L-Glutamine + D-Fructose 6-phosphate <=> L-Glutamate + D-Glucosamine 6-phosphate (R00768, EC 2.6.1.16). Catalysed by glutamine---fructose-6-phosphate transaminase (isomerizing): D782_4532.
2. D-Glucosamine 6-phosphate => alpha-D-Glucosamine 1-phosphate. alpha-D-Glucosamine 1-phosphate <=> D-Glucosamine 6-phosphate (R02060, EC 5.4.2.10). Catalysed by phosphoglucosamine mutase: D782_0519.
3. alpha-D-Glucosamine 1-phosphate => N-Acetyl-alpha-D-glucosamine 1-phosphate. Acetyl-CoA + alpha-D-Glucosamine 1-phosphate <=> CoA + N-Acetyl-alpha-D-glucosamine 1-phosphate (R05332, EC 2.3.1.157). Catalysed by bifunctional UDP-N-acetylglucosamine pyrophosphorylase / glucosamine-1-phosphate N-acetyltransferase: D782_4531.
4. N-Acetyl-alpha-D-glucosamine 1-phosphate => UDP-N-acetyl-alpha-D-glucosamine. UTP + N-Acetyl-alpha-D-glucosamine 1-phosphate <=> Diphosphate + UDP-N-acetyl-alpha-D-glucosamine (R00416, EC 2.7.7.23). Catalysed by bifunctional UDP-N-acetylglucosamine pyrophosphorylase / glucosamine-1-phosphate N-acetyltransferase: D782_4531.
5. UDP-N-acetyl-alpha-D-glucosamine => UDP-N-acetyl-3-(1-carboxyvinyl)-D-glucosamine. Phosphoenolpyruvate + UDP-N-acetyl-alpha-D-glucosamine <=> UDP-N-acetyl-3-(1-carboxyvinyl)-D-glucosamine + Orthophosphate (R00660, EC 2.5.1.7). Catalysed by UDP-N-acetylglucosamine 1-carboxyvinyltransferase: D782_0505.
6. UDP-N-acetyl-3-(1-carboxyvinyl)-D-glucosamine => UDP-N-acetylmuramate. UDP-N-acetylmuramate + NAD+ <=> UDP-N-acetyl-3-(1-carboxyvinyl)-D-glucosamine + NADH + H+ (R03191, EC 1.3.1.98). Catalysed by UDP-N-acetylmuramate dehydrogenase: D782_4301. Alternatively: UDP-N-acetylmuramate + NADP+ <=> UDP-N-acetyl-3-(1-carboxyvinyl)-D-glucosamine + NADPH + H+ (R03192, EC 1.3.1.98). Catalysed by UDP-N-acetylmuramate dehydrogenase: D782_4301.

ADP-LDmanHep biosynthesis, sedoheptulose-7P => ADP-LDmanHep (module M00064, complete in this genome):
1. Sedoheptulose 7-phosphate <=> D-glycero-beta-D-manno-Heptose 7-phosphate (R05645, EC 5.3.1.28). Catalysed by D-sedoheptulose 7-phosphate isomerase: D782_3623.
2. D-glycero-beta-D-manno-Heptose 7-phosphate => D-glycero-beta-D-manno-Heptose 1,7-bisphosphate. ATP + D-glycero-beta-D-manno-Heptose 7-phosphate <=> ADP + D-glycero-beta-D-manno-Heptose 1,7-bisphosphate (R05646, EC 2.7.1.167). Catalysed by D-beta-D-heptose 7-phosphate kinase / D-beta-D-heptose 1-phosphate adenosyltransferase: D782_0637.
3. D-glycero-beta-D-manno-Heptose 1,7-bisphosphate => D-glycero-beta-D-manno-Heptose 1-phosphate. D-glycero-beta-D-manno-Heptose 1,7-bisphosphate + H2O <=> D-glycero-beta-D-manno-Heptose 1-phosphate + Orthophosphate (R05647, EC 3.1.3.82). Catalysed by D-glycero-D-manno-heptose 1,7-bisphosphate phosphatase: D782_3671.
4. D-glycero-beta-D-manno-Heptose 1-phosphate => ADP-D-glycero-beta-D-manno-heptose. ATP + D-glycero-beta-D-manno-Heptose 1-phosphate <=> Diphosphate + ADP-D-glycero-beta-D-manno-heptose (R05644, EC 2.7.7.70). Catalysed by D-beta-D-heptose 7-phosphate kinase / D-beta-D-heptose 1-phosphate adenosyltransferase: D782_0637.
5. ADP-D-glycero-beta-D-manno-heptose <=> ADP-L-glycero-beta-D-manno-heptose (R05176, EC 5.1.3.20). Catalysed by ADP-L-glycero-D-manno-heptose 6-epimerase: D782_0105.

CMP-KDO biosynthesis, ribulose-5P => CMP-KDO (module M00063, complete in this genome):
1. D-Ribulose 5-phosphate => D-Arabinose 5-phosphate. D-Arabinose 5-phosphate <=> D-Ribulose 5-phosphate (R01530, EC 5.3.1.13). Catalysed by arabinose-5-phosphate isomerase: D782_0497.
2. D-Arabinose 5-phosphate => 3-Deoxy-D-manno-octulosonate 8-phosphate. 3-Deoxy-D-manno-octulosonate 8-phosphate + Orthophosphate <=> Phosphoenolpyruvate + D-Arabinose 5-phosphate + H2O (R03254, EC 2.5.1.55). Catalysed by 2-dehydro-3-deoxyphosphooctonate aldolase (KDO 8-P synthase): D782_1886.
3. 3-Deoxy-D-manno-octulosonate 8-phosphate => 3-Deoxy-D-manno-octulosonate. 3-Deoxy-D-manno-octulosonate 8-phosphate + H2O <=> 3-Deoxy-D-manno-octulosonate + Orthophosphate (R03350, EC 3.1.3.45). Catalysed by 3-deoxy-D-manno-octulosonate 8-phosphate phosphatase (KDO 8-P phosphatase): D782_0496.
4. 3-Deoxy-D-manno-octulosonate => CMP-3-deoxy-D-manno-octulosonate. CTP + 3-Deoxy-D-manno-octulosonate <=> Diphosphate + CMP-3-deoxy-D-manno-octulosonate (R03351, EC 2.7.7.38). Catalysed by 3-deoxy-manno-octulosonate cytidylyltransferase (CMP-KDO synthetase): D782_2893.

Und-P-alpha-L-Ara4N biosynthesis, UDP-Glc => UDP-L-Ara4FN => Und-P-alpha-L-Ara4N (module M00761, complete in this genome):
1. UDP-glucose => UDP-glucuronate. UDP-glucose + H2O + 2 NAD+ <=> UDP-glucuronate + 2 NADH + 2 H+ (R00286, EC 1.1.1.22). Catalysed by UDPglucose 6-dehydrogenase: D782_1598.
2. UDP-glucuronate => UDP-L-Ara4O. UDP-glucuronate + NAD+ <=> UDP-L-Ara4O + CO2 + NADH + H+ (R07658, EC 1.1.1.305). Catalysed by UDP-4-amino-4-deoxy-L-arabinose formyltransferase / UDP-glucuronic acid dehydrogenase (UDP-4-keto-hexauronic acid decarboxylating): D782_1295.
3. UDP-L-Ara4O => UDP-L-Ara4N. UDP-L-Ara4O + L-Glutamate <=> UDP-L-Ara4N + 2-Oxoglutarate (R07659, EC 2.6.1.87). Catalysed by UDP-4-amino-4-deoxy-L-arabinose-oxoglutarate aminotransferase: D782_1293.
4. UDP-L-Ara4N => UDP-L-Ara4FN. 10-Formyltetrahydrofolate + UDP-L-Ara4N <=> Tetrahydrofolate + UDP-L-Ara4FN (R07660, EC 2.1.2.13). Catalysed by UDP-4-amino-4-deoxy-L-arabinose formyltransferase / UDP-glucuronic acid dehydrogenase (UDP-4-keto-hexauronic acid decarboxylating): D782_1295.
5. UDP-L-Ara4FN => Undecaprenyl phosphate alpha-L-Ara4FN. UDP-L-Ara4FN + di-trans,poly-cis-Undecaprenyl phosphate <=> Undecaprenyl phosphate alpha-L-Ara4FN + UDP (R07661, EC 2.4.2.53). Catalysed by undecaprenyl-phosphate 4-deoxy-4-formamido-L-arabinose transferase: D782_1294.
6. Undecaprenyl phosphate alpha-L-Ara4FN => Undecaprenyl phosphate alpha-L-Ara4N. Undecaprenyl phosphate alpha-L-Ara4FN + H2O <=> Undecaprenyl phosphate alpha-L-Ara4N + Formate (R07662, EC 3.5.1.-). Catalysed by undecaprenyl phosphate-alpha-L-ara4FN deformylase: D782_1296.

dTDP-D-Fuc4NAc biosynthesis, Glc-1P => dTDP-D-Fuc4NAc (module M01025, complete in this genome):
1. D-Glucose 1-phosphate => dTDP-glucose. dTTP + D-Glucose 1-phosphate <=> Diphosphate + dTDP-glucose (R02328, EC 2.7.7.24). Catalysed by glucose-1-phosphate thymidylyltransferase: D782_4364.
2. dTDP-glucose => dTDP-4-oxo-6-deoxy-D-glucose. dTDP-glucose <=> dTDP-4-oxo-6-deoxy-D-glucose + H2O (R06513, EC 4.2.1.46). Catalysed by dTDP-glucose 4,6-dehydratase: D782_4365.
3. dTDP-4-oxo-6-deoxy-D-glucose => dTDP-4-amino-4,6-dideoxy-D-galactose. dTDP-4-amino-4,6-dideoxy-D-galactose + 2-Oxoglutarate <=> dTDP-4-oxo-6-deoxy-D-glucose + L-Glutamate (R04438, EC 2.6.1.59). Catalysed by dTDP-4-amino-4,6-dideoxygalactose transaminase: D782_4362.
4. dTDP-4-amino-4,6-dideoxy-D-galactose => dTDP-4-acetamido-4,6-dideoxy-alpha-D-galactose. Acetyl-CoA + dTDP-4-amino-4,6-dideoxy-D-galactose <=> CoA + dTDP-4-acetamido-4,6-dideoxy-alpha-D-galactose (R10142, EC 2.3.1.210). Catalysed by dTDP-4-amino-4,6-dideoxy-D-galactose acyltransferase: D782_4363.

UDP-Glc biosynthesis, Glc => UDP-Glc (module M00549, complete in this genome):
1. alpha-D-Glucose => alpha-D-Glucose 6-phosphate. ATP + alpha-D-Glucose <=> ADP + alpha-D-Glucose 6-phosphate (R01786, EC 2.7.1.2). Catalysed by glucokinase: D782_1265.
2. alpha-D-Glucose 6-phosphate => D-Glucose 1-phosphate. D-Glucose 1-phosphate <=> alpha-D-Glucose 6-phosphate (R00959, EC 5.4.2.2). Catalysed by phosphoglucomutase: D782_3158.
3. D-Glucose 1-phosphate => UDP-glucose. UTP + D-Glucose 1-phosphate <=> Diphosphate + UDP-glucose (R00289, EC 2.7.7.9). Catalysed by UTP--glucose-1-phosphate uridylyltransferase: D782_1584, D782_1916.

GDP-Man biosynthesis, Fru-6P => GDP-Man (module M01000, complete in this genome):
1. D-Fructose 6-phosphate <=> D-Mannose 6-phosphate. D-Mannose 6-phosphate <=> D-Fructose 6-phosphate (R00772, EC 5.3.1.8). Catalysed by mannose-6-phosphate isomerase: D782_2062.
2. D-Mannose 6-phosphate <=> D-Mannose 1-phosphate (R01818, EC 5.4.2.8). Catalysed by phosphomannomutase: D782_1578, D782_2355.
3. D-Mannose 1-phosphate => GDP-mannose. GTP + D-Mannose 1-phosphate <=> Diphosphate + GDP-mannose (R00885, EC 2.7.7.13). Catalysed by mannose-1-phosphate guanylyltransferase: D782_1577.

UDP-Gal biosynthesis, Gal => UDP-Gal (module M00554, complete in this genome):
1. alpha-D-Galactose => alpha-D-Galactose 1-phosphate. ATP + alpha-D-Galactose <=> ADP + alpha-D-Galactose 1-phosphate (R01092, EC 2.7.1.6). Catalysed by galactokinase: D782_3092.
2. alpha-D-Galactose 1-phosphate => UDP-alpha-D-galactose. UDP-glucose + alpha-D-Galactose 1-phosphate <=> D-Glucose 1-phosphate + UDP-alpha-D-galactose (R00955, EC 2.7.7.12). Catalysed by UDPglucose--hexose-1-phosphate uridylyltransferase: D782_3091.

GDP-L-Fuc biosynthesis, GDP-Man => GDP-L-Fuc (module M01016, complete in this genome):
1. GDP-mannose => GDP-4-dehydro-6-deoxy-D-mannose. GDP-mannose <=> GDP-4-dehydro-6-deoxy-D-mannose + H2O (R00888, EC 4.2.1.47). Catalysed by GDPmannose 4,6-dehydratase: D782_1573.
2. GDP-4-dehydro-6-deoxy-D-mannose => GDP-L-fucose. GDP-L-fucose + NADP+ <=> GDP-4-dehydro-6-deoxy-D-mannose + NADPH + H+ (R05692, EC 1.1.1.271). Catalysed by GDP-L-fucose synthase: D782_1574.

UDP-ManNAcA biosynthesis, UDP-GlcNAc => UDP-ManNAcA (module M01014, complete in this genome):
1. UDP-N-acetyl-alpha-D-glucosamine <=> UDP-N-acetyl-D-mannosamine (R00420, EC 5.1.3.14). Catalysed by UDP-N-acetylglucosamine 2-epimerase (non-hydrolysing): D782_4367.
2. UDP-N-acetyl-D-mannosamine => UDP-N-acetyl-D-mannosaminouronate. UDP-N-acetyl-D-mannosamine + 2 NAD+ + H2O <=> UDP-N-acetyl-D-mannosaminouronate + 2 NADH + 2 H+ (R03317, EC 1.1.1.336). Catalysed by UDP-N-acetyl-D-mannosaminuronic acid dehydrogenase: D782_4366.

UDP-Galf biosynthesis, UDP-Glc => UDP-Galf (module M01004, complete in this genome):
1. UDP-glucose <=> UDP-alpha-D-galactose (R00291, EC 5.1.3.2). Catalysed by UDP-glucose 4-epimerase: D782_3090.
2. UDP-alpha-D-galactose <=> UDP-alpha-D-galactofuranose (R00505, EC 5.4.99.9). Catalysed by UDP-galactopyranose mutase: D782_1595.

GDP-DDmanHep biosynthesis, sedoheptulose-7P => GDP-DDmanHep (module M01028, partly present):
1. Sedoheptulose 7-phosphate <=> D-glycero-alpha-D-manno-Heptose 7-phosphate (R09769, EC 5.3.1.28). Catalysed by D-sedoheptulose 7-phosphate isomerase: D782_3623.
2. D-glycero-alpha-D-manno-Heptose 7-phosphate => D-glycero-alpha-D-manno-Heptose 1,7-bisphosphate. Reaction R09770. No gene is listed for this step.
3. D-glycero-alpha-D-manno-Heptose 1,7-bisphosphate => D-glycero-alpha-D-manno-Heptose 1-phosphate. D-glycero-alpha-D-manno-Heptose 1,7-bisphosphate + H2O <=> D-glycero-alpha-D-manno-Heptose 1-phosphate + Orthophosphate (R09771, EC 3.1.3.83). Catalysed by D-glycero-D-manno-heptose 1,7-bisphosphate phosphatase: D782_3671.
4. D-glycero-alpha-D-manno-Heptose 1-phosphate => GDP-D-glycero-alpha-D-manno-heptose. Reaction R09772. No gene is listed for this step.

Further reactions:
* UDP-N-acetyl-alpha-D-glucosamine => UDP-2-acetamido-2,6-dideoxy-beta-L-arabino-hexos-4-ulose. UDP-N-acetyl-alpha-D-glucosamine <=> UDP-2-acetamido-2,6-dideoxy-beta-L-arabino-hexos-4-ulose + H2O (R09697, EC 4.2.1.115). Catalysed by UDP-N-acetylglucosamine 4,6-dehydratase: D782_1585.
* Pseudaminic acid => CMP-pseudaminic acid. Pseudaminic acid + CTP <=> CMP-pseudaminic acid + Diphosphate (R09843, EC 2.7.7.81). Catalysed by pseudaminic acid cytidylyltransferase: D782_1587.
* 1,6-Anhydro-N-acetyl-beta-muramate => N-Acetylmuramic acid 6-phosphate. ATP + 1,6-Anhydro-N-acetyl-beta-muramate + H2O <=> ADP + N-Acetylmuramic acid 6-phosphate (R12755, EC 2.7.1.170). Catalysed by anhydro-N-acetylmuramic acid kinase: D782_2039.
* D-Glucose 1-phosphate => ADP-glucose. ATP + D-Glucose 1-phosphate <=> Diphosphate + ADP-glucose (R00948, EC 2.7.7.27). Catalysed by glucose-1-phosphate adenylyltransferase: D782_0287.
* alpha-D-Glucose 6-phosphate <=> D-Fructose 6-phosphate (R13199, EC 5.3.1.9). Catalysed by glucose-6-phosphate isomerase: D782_4238.
* UDP-L-arabinose <=> UDP-L-arabinofuranose (R09009, EC 5.4.99.9). Catalysed by UDP-galactopyranose mutase: D782_1595.
* D-Fructose => D-Fructose 6-phosphate. ATP + D-Fructose <=> ADP + D-Fructose 6-phosphate (R00760, EC 2.7.1.4). Catalysed by fructokinase: D782_3467.

Modules complete in this genome:
* CMP-KDO biosynthesis, ribulose-5P => CMP-KDO (M00063)
* ADP-LDmanHep biosynthesis, sedoheptulose-7P => ADP-LDmanHep (M00064)
* UDP-Glc biosynthesis, Glc => UDP-Glc (M00549)
* Und-P-alpha-L-Ara4N biosynthesis, UDP-Glc => UDP-L-Ara4FN => Und-P-alpha-L-Ara4N (M00761)
* UDP-Gal biosynthesis, Gal => UDP-Gal (M00554)
* UDP-GlcNAc biosynthesis, prokaryotes, Fru-6P => UDP-GlcNAc (M00909)
* UDP-MurNAc biosynthesis, Fru-6P => UDP-MurNAc (M00995)
* GDP-L-Fuc biosynthesis, GDP-Man => GDP-L-Fuc (M01016)
* UDP-ManNAcA biosynthesis, UDP-GlcNAc => UDP-ManNAcA (M01014)
* UDP-Galf biosynthesis, UDP-Glc => UDP-Galf (M01004)
* dTDP-D-Fuc4NAc biosynthesis, Glc-1P => dTDP-D-Fuc4NAc (M01025)
* GDP-Man biosynthesis, Fru-6P => GDP-Man (M01000)
